Plant polysaccharide degradation in Salmonella enterica subsp enterica serovar Agona str 21 H 10
Subsystem of AGORA2 Salmonella enterica subsp enterica serovar Agona str 21 H 10, a genome-scale metabolic model of Salmonella enterica subsp enterica serovar Agona str 21 H 10, version 2.01. It holds 6 reactions and 4 genes.

- Apigenin 7-O-beta-D-glucoside + UDP-apiose <=> Apigenin 7-O-[beta-D-apiosyl-(1->2)-beta-D-glucoside] + H+ + UDP in the cytosol. UDP-apiose:apigenin 7-O-beta-D-glucoside 2-O-beta-D-apiofuranosyltransferase, encoded by SA21_RS17495.
- Arabinotriose + 2 H2O => 3 L-arabinose in the periplasm. arabinotriose arabinosidase, periplasmatic, no gene assigned.
- L-arabinose + ATP <=> ADP + beta-L-Arabinose 1-phosphate in the cytosol. ATP:L-arabinose 1-phosphotransferase, encoded by WP_000143953.1 or SA21_RS14630.
- H2O + Melibiose => D-Galactose + D-glucose in the cytosol. a-galactosidase (melibiose) (EC 3.2.1.22), encoded by SA21_RS12310.
- H2O + Stachyose <=> D-Galactose + Raffinose in the cytosol. a-galactosidase (stachyose) (EC 3.2.1.22), encoded by SA21_RS12310.
- H2O + Raffinose => D-Galactose + Sucrose in the cytosol. Raffinose galactohydrolase (EC 3.2.1.22), encoded by SA21_RS12310.